Pathway: Flagellar assembly - Lacinutrix sp. WUR7
KEGG pathway lacw02040
Organism: Lacinutrix sp. WUR7 (Prokaryotes > Bacteria > Bacteroidota > Lacinutrix)
Genes are placed on KEGG's reference pathway by orthology. The organism may not use every step.
Only part of this genome's gene assignments is listed here.
Class: Cellular Processes > Cell motility

## Genes
* rpoN (FG167_07120): RNA polymerase sigma-54 factor [K03092]
